One subsystem of ecModel (SysBioChalmers/EnzymeConstrained_humanModels), a genome-scale metabolic model of Homo sapiens: 5660 reactions and 572 genes (part 9 of 26).

reaction | equation | compartment | EC | gene rule | PMID
3-dehydro-lithocholic acid transport via bicarbonate countertransport | HCO3- [cytosol] + 3-dehydro-Lithocholate [extracellular] => HCO3- [extracellular] + 3-dehydro-Lithocholate [cytosol] | several | - | SLCO1B3 or SLCO1B1 or SLC51A or SLC51B | -
3-dehydro-lithocholic acid ABC bile acid transporter | ATP [cytosol] + H2O [cytosol] + 3-dehydro-Lithocholate [cytosol] => ADP [cytosol] + H+ [cytosol] + Pi [cytosol] + 3-dehydro-Lithocholate [extracellular] | several | - | ABCC2 or ABCB11 or ABCC3 | -
3-dehydro-lithocholic acid transport via sodium cotransport | 2 Na+ [extracellular] + 3-dehydro-Lithocholate [extracellular] => 2 Na+ [cytosol] + 3-dehydro-Lithocholate [cytosol] | several | - | SLC10A1 or SLC10A2 | -
7-Dehydrochenodeoxycholic acid transport via bicarbonate countertransport (reversible) | HCO3- [extracellular] + 7-Dehydrochenodeoxycholic acid; 7oxo-3alpha-hydroxy-5beta-cholan-24-oic acid [cytosol] => HCO3- [cytosol] + 7-Dehydrochenodeoxycholic acid; 7oxo-3alpha-hydroxy-5beta-cholan-24-oic acid [extracellular] | several | - | SLCO1B3 or SLCO1B1 or SLC51A or SLC51B | -
7-Dehydrochenodeoxycholic acid transport via bicarbonate countertransport | HCO3- [cytosol] + 7-Dehydrochenodeoxycholic acid; 7oxo-3alpha-hydroxy-5beta-cholan-24-oic acid [extracellular] => HCO3- [extracellular] + 7-Dehydrochenodeoxycholic acid; 7oxo-3alpha-hydroxy-5beta-cholan-24-oic acid [cytosol] | several | - | SLCO1B3 or SLCO1B1 or SLC51A or SLC51B | -
7-Dehydrochenodeoxycholic acid ABC bile acid transporter | ATP [cytosol] + H2O [cytosol] + 7-Dehydrochenodeoxycholic acid; 7oxo-3alpha-hydroxy-5beta-cholan-24-oic acid [cytosol] => ADP [cytosol] + H+ [cytosol] + Pi [cytosol] + 7-Dehydrochenodeoxycholic acid; 7oxo-3alpha-hydroxy-5beta-cholan-24-oic acid [extracellular] | several | - | ABCC2 or ABCB11 or ABCC3 or ABCC4 | -
7-Dehydrochenodeoxycholic acid transport via sodium cotransport | 2 Na+ [extracellular] + 7-Dehydrochenodeoxycholic acid; 7oxo-3alpha-hydroxy-5beta-cholan-24-oic acid [extracellular] => 2 Na+ [cytosol] + 7-Dehydrochenodeoxycholic acid; 7oxo-3alpha-hydroxy-5beta-cholan-24-oic acid [cytosol] | several | - | SLC10A1 or SLC10A2 | -
7-Dehydrocholic acid transport via bicarbonate countertransport (reversible) | HCO3- [extracellular] + 7-Dehydrocholic acid; 7-Oxodeoxycholic acid; 7oxo-3alpha,12alpha-Dihydroxy-5beta-cholan-24-oic acid [cytosol] => HCO3- [cytosol] + 7-Dehydrocholic acid; 7-Oxodeoxycholic acid; 7oxo-3alpha,12alpha-Dihydroxy-5beta-cholan-24-oic acid [extracellular] | several | - | SLCO1B3 or SLCO1B1 or SLC51A or SLC51B | -
7-Dehydrocholic acid transport via bicarbonate countertransport | HCO3- [cytosol] + 7-Dehydrocholic acid; 7-Oxodeoxycholic acid; 7oxo-3alpha,12alpha-Dihydroxy-5beta-cholan-24-oic acid [extracellular] => HCO3- [extracellular] + 7-Dehydrocholic acid; 7-Oxodeoxycholic acid; 7oxo-3alpha,12alpha-Dihydroxy-5beta-cholan-24-oic acid [cytosol] | several | - | SLCO1B3 or SLCO1B1 or SLC51A or SLC51B | -
7-Dehydrocholic acid ABC bile acid transporter | ATP [cytosol] + H2O [cytosol] + 7-Dehydrocholic acid; 7-Oxodeoxycholic acid; 7oxo-3alpha,12alpha-Dihydroxy-5beta-cholan-24-oic acid [cytosol] => ADP [cytosol] + H+ [cytosol] + Pi [cytosol] + 7-Dehydrocholic acid; 7-Oxodeoxycholic acid; 7oxo-3alpha,12alpha-Dihydroxy-5beta-cholan-24-oic acid [extracellular] | several | - | ABCC2 or ABCB11 or ABCC3 or ABCC4 | -
7-Dehydrocholic acid transport via sodium cotransport | 2 Na+ [extracellular] + 7-Dehydrocholic acid; 7-Oxodeoxycholic acid; 7oxo-3alpha,12alpha-Dihydroxy-5beta-cholan-24-oic acid [extracellular] => 2 Na+ [cytosol] + 7-Dehydrocholic acid; 7-Oxodeoxycholic acid; 7oxo-3alpha,12alpha-Dihydroxy-5beta-cholan-24-oic acid [cytosol] | several | - | SLC10A1 or SLC10A2 | -
Cholic acid 3-sulfate transport via bicarbonate countertransport (reversible) | HCO3- [extracellular] + Cholic acid 3-sulfate [cytosol] => HCO3- [cytosol] + Cholic acid 3-sulfate [extracellular] | several | - | SLCO1B3 or SLCO1B1 | -
Cholic acid 3-sulfate transport via bicarbonate countertransport | HCO3- [cytosol] + Cholic acid 3-sulfate [extracellular] => HCO3- [extracellular] + Cholic acid 3-sulfate [cytosol] | several | - | SLCO1B3 or SLCO1B1 | -
Cholic acid 3-sulfate ABC bile acid transporter | ATP [cytosol] + H2O [cytosol] + Cholic acid 3-sulfate [cytosol] => ADP [cytosol] + H+ [cytosol] + Pi [cytosol] + Cholic acid 3-sulfate [extracellular] | several | - | ABCC2 or ABCC3 or ABCG2 or ABCC4 | -
Chenodeoxycholic acid 3-sulfate transport via bicarbonate countertransport (reversible) | HCO3- [extracellular] + sulfochenodeoxycholate [cytosol] => HCO3- [cytosol] + sulfochenodeoxycholate [extracellular] | several | - | SLCO1B3 or SLCO1B1 | -
HMR_6204 | HCO3- [cytosol] + prostaglandin F2beta [extracellular] + S-glutathionyl-ethacrynic acid [cytosol] => HCO3- [extracellular] + prostaglandin F2beta [cytosol] + S-glutathionyl-ethacrynic acid [extracellular] | several | - | SLCO1B1 | -
Coprostanol transport via bicarbonate countertransport (reversible) | HCO3- [extracellular] + Coprostanol [cytosol] => HCO3- [cytosol] + Coprostanol [extracellular] | several | - | SLCO1B3 or SLCO1B1 or SLC51A or SLC51B | -
Coprostanol transport via bicarbonate countertransport | HCO3- [cytosol] + Coprostanol [extracellular] => HCO3- [extracellular] + Coprostanol [cytosol] | several | - | SLCO1B3 or SLCO1B1 or SLC51A or SLC51B | -
Coprostanol ABC bile acid transporter | ATP [cytosol] + H2O [cytosol] + Coprostanol [cytosol] => ADP [cytosol] + H+ [cytosol] + Pi [cytosol] + Coprostanol [extracellular] | several | - | ABCC2 or ABCB11 or ABCC3 or ABCC4 | -
Coprostanol transport via sodium cotransport | 2 Na+ [extracellular] + Coprostanol [extracellular] => 2 Na+ [cytosol] + Coprostanol [cytosol] | several | - | SLC10A1 or SLC10A2 | -
Deoxycholic acid 3-sulfate transport via bicarbonate countertransport (reversible) | HCO3- [extracellular] + Deoxycholic acid 3-sulfate [cytosol] => HCO3- [cytosol] + Deoxycholic acid 3-sulfate [extracellular] | several | - | SLCO1B3 or SLCO1B1 | -
Deoxycholic acid 3-sulfate transport via bicarbonate countertransport | HCO3- [cytosol] + Deoxycholic acid 3-sulfate [extracellular] => HCO3- [extracellular] + Deoxycholic acid 3-sulfate [cytosol] | several | - | SLCO1B3 or SLCO1B1 | -
Deoxycholic acid 3-sulfate ABC bile acid transporter | ATP [cytosol] + H2O [cytosol] + Deoxycholic acid 3-sulfate [cytosol] => ADP [cytosol] + H+ [cytosol] + Pi [cytosol] + Deoxycholic acid 3-sulfate [extracellular] | several | - | ABCC2 or ABCC3 or ABCG2 or ABCC4 | -
Glycocholic acid 3-sulfate transport via bicarbonate countertransport (reversible) | HCO3- [extracellular] + Glycocholic acid 3-sulfate [cytosol] => HCO3- [cytosol] + Glycocholic acid 3-sulfate [extracellular] | several | - | SLCO1B3 or SLCO1B1 | -
Glycocholic acid 3-sulfate transport via bicarbonate countertransport | HCO3- [cytosol] + Glycocholic acid 3-sulfate [extracellular] => HCO3- [extracellular] + Glycocholic acid 3-sulfate [cytosol] | several | - | SLCO1B3 or SLCO1B1 | -
Glycocholic acid 3-sulfate ABC bile acid transporter | ATP [cytosol] + H2O [cytosol] + Glycocholic acid 3-sulfate [cytosol] => ADP [cytosol] + H+ [cytosol] + Pi [cytosol] + Glycocholic acid 3-sulfate [extracellular] | several | - | ABCC2 or ABCC3 or ABCG2 or ABCC4 | -
Glycochenodeoxycholic acid 3-sulfate via bicarbonate countertransport (reversible) | HCO3- [extracellular] + Glycochenodeoxycholic acid 3-sulfate [cytosol] => HCO3- [cytosol] + Glycochenodeoxycholic acid 3-sulfate [extracellular] | several | - | SLCO1B3 or SLCO1B1 | -
Glycochenodeoxycholic acid 3-sulfate via bicarbonate countertransport | HCO3- [cytosol] + Glycochenodeoxycholic acid 3-sulfate [extracellular] => HCO3- [extracellular] + Glycochenodeoxycholic acid 3-sulfate [cytosol] | several | - | SLCO1B3 or SLCO1B1 | -
Glycochenodeoxycholic acid 3-sulfate ABC bile acid transporter | ATP [cytosol] + H2O [cytosol] + Glycochenodeoxycholic acid 3-sulfate [cytosol] => ADP [cytosol] + H+ [cytosol] + Pi [cytosol] + Glycochenodeoxycholic acid 3-sulfate [extracellular] | several | - | ABCC2 or ABCC3 or ABCG2 or ABCC4 | -
Glycodeoxycholic acid 3-sulfate via bicarbonate countertransport (reversible) | HCO3- [extracellular] + Glycodeoxycholic acid 3-sulfate [cytosol] => HCO3- [cytosol] + Glycodeoxycholic acid 3-sulfate [extracellular] | several | - | SLCO1B3 or SLCO1B1 | -
Glycodeoxycholic acid 3-sulfate via bicarbonate countertransport | HCO3- [cytosol] + Glycodeoxycholic acid 3-sulfate [extracellular] => HCO3- [extracellular] + Glycodeoxycholic acid 3-sulfate [cytosol] | several | - | SLCO1B3 or SLCO1B1 | -
Glycodeoxycholic acid 3-sulfate ABC bile acid transporter | ATP [cytosol] + H2O [cytosol] + Glycodeoxycholic acid 3-sulfate [cytosol] => ADP [cytosol] + H+ [cytosol] + Pi [cytosol] + Glycodeoxycholic acid 3-sulfate [extracellular] | several | - | ABCC2 or ABCC3 or ABCG2 or ABCC4 | -
Glycoursodeoxycholic acid 3-sulfate via bicarbonate countertransport (reversible) | HCO3- [extracellular] + Glycoursodeoxycholic acid 3-sulfate [cytosol] => HCO3- [cytosol] + Glycoursodeoxycholic acid 3-sulfate [extracellular] | several | - | SLCO1B3 or SLCO1B1 | -
Glycoursodeoxycholic acid 3-sulfate via bicarbonate countertransport | HCO3- [cytosol] + Glycoursodeoxycholic acid 3-sulfate [extracellular] => HCO3- [extracellular] + Glycoursodeoxycholic acid 3-sulfate [cytosol] | several | - | SLCO1B3 or SLCO1B1 | -
Glycoursodeoxycholic acid 3-sulfate ABC bile acid transporter | ATP [cytosol] + H2O [cytosol] + Glycoursodeoxycholic acid 3-sulfate [cytosol] => ADP [cytosol] + H+ [cytosol] + Pi [cytosol] + Glycoursodeoxycholic acid 3-sulfate [extracellular] | several | - | ABCC2 or ABCC3 or ABCG2 or ABCC4 | -
hyocholic acid transport via bicarbonate countertransport (reversible) | HCO3- [extracellular] + Hyocholic acid; gamma-Muricholate [cytosol] => HCO3- [cytosol] + Hyocholic acid; gamma-Muricholate [extracellular] | several | - | SLCO1B3 or SLCO1B1 or SLC51A or SLC51B | -
hyocholic acid transport via bicarbonate countertransport | HCO3- [cytosol] + Hyocholic acid; gamma-Muricholate [extracellular] => HCO3- [extracellular] + Hyocholic acid; gamma-Muricholate [cytosol] | several | - | SLCO1B3 or SLCO1B1 or SLC51A or SLC51B | -
hyocholic acid ABC bile acid transporter | ATP [cytosol] + H2O [cytosol] + Hyocholic acid; gamma-Muricholate [cytosol] => ADP [cytosol] + H+ [cytosol] + Pi [cytosol] + Hyocholic acid; gamma-Muricholate [extracellular] | several | - | ABCC2 or ABCB11 or ABCC3 | -
hyocholic acid transport via sodium cotransport | 2 Na+ [extracellular] + Hyocholic acid; gamma-Muricholate [extracellular] => 2 Na+ [cytosol] + Hyocholic acid; gamma-Muricholate [cytosol] | several | - | SLC10A1 or SLC10A2 | -
Bile salt transport (hyocholic acid) | Hyocholic acid; gamma-Muricholate [cytosol] => Hyocholic acid; gamma-Muricholate [endoplasmic reticulum] | several | - | - | -
Bile salt transport (hyocholic acid) (reversible) | Hyocholic acid; gamma-Muricholate [endoplasmic reticulum] => Hyocholic acid; gamma-Muricholate [cytosol] | several | - | - | -
Isochenodeoxycholic acid transport via bicarbonate countertransport (reversible) | HCO3- [extracellular] + Isochenodeoxycholic acid; 3beta,7alpha-Dihydroxy-5beta-cholanic acid [cytosol] => HCO3- [cytosol] + Isochenodeoxycholic acid; 3beta,7alpha-Dihydroxy-5beta-cholanic acid [extracellular] | several | - | SLCO1B3 or SLCO1B1 or SLC51A or SLC51B | -
Isochenodeoxycholic acid transport via bicarbonate countertransport | HCO3- [cytosol] + Isochenodeoxycholic acid; 3beta,7alpha-Dihydroxy-5beta-cholanic acid [extracellular] => HCO3- [extracellular] + Isochenodeoxycholic acid; 3beta,7alpha-Dihydroxy-5beta-cholanic acid [cytosol] | several | - | SLCO1B3 or SLCO1B1 or SLC51A or SLC51B | -
Isochenodeoxycholic acid ABC bile acid transporter | ATP [cytosol] + H2O [cytosol] + Isochenodeoxycholic acid; 3beta,7alpha-Dihydroxy-5beta-cholanic acid [cytosol] => ADP [cytosol] + H+ [cytosol] + Pi [cytosol] + Isochenodeoxycholic acid; 3beta,7alpha-Dihydroxy-5beta-cholanic acid [extracellular] | several | - | ABCC2 or ABCB11 or ABCC3 or ABCC4 | -
Isochenodeoxycholic acid transport via sodium cotransport | 2 Na+ [extracellular] + Isochenodeoxycholic acid; 3beta,7alpha-Dihydroxy-5beta-cholanic acid [extracellular] => 2 Na+ [cytosol] + Isochenodeoxycholic acid; 3beta,7alpha-Dihydroxy-5beta-cholanic acid [cytosol] | several | - | SLC10A1 or SLC10A2 | -
Isocholic acid transport via bicarbonate countertransport (reversible) | HCO3- [extracellular] + Isochenodeoxycholic acid; 3beta,7alpha,12alpha-Trihydroxy-5beta-cholanic acid [cytosol] => HCO3- [cytosol] + Isochenodeoxycholic acid; 3beta,7alpha,12alpha-Trihydroxy-5beta-cholanic acid [extracellular] | several | - | SLCO1B3 or SLCO1B1 or SLC51A or SLC51B | -
Isocholic acid transport via bicarbonate countertransport | HCO3- [cytosol] + Isochenodeoxycholic acid; 3beta,7alpha,12alpha-Trihydroxy-5beta-cholanic acid [extracellular] => HCO3- [extracellular] + Isochenodeoxycholic acid; 3beta,7alpha,12alpha-Trihydroxy-5beta-cholanic acid [cytosol] | several | - | SLCO1B3 or SLCO1B1 or SLC51A or SLC51B | -
Isocholic acid ABC bile acid transporter | ATP [cytosol] + H2O [cytosol] + Isochenodeoxycholic acid; 3beta,7alpha,12alpha-Trihydroxy-5beta-cholanic acid [cytosol] => ADP [cytosol] + H+ [cytosol] + Pi [cytosol] + Isochenodeoxycholic acid; 3beta,7alpha,12alpha-Trihydroxy-5beta-cholanic acid [extracellular] | several | - | ABCC2 or ABCB11 or ABCC3 or ABCC4 | -
Isocholic acid transport via sodium cotransport | 2 Na+ [extracellular] + Isochenodeoxycholic acid; 3beta,7alpha,12alpha-Trihydroxy-5beta-cholanic acid [extracellular] => 2 Na+ [cytosol] + Isochenodeoxycholic acid; 3beta,7alpha,12alpha-Trihydroxy-5beta-cholanic acid [cytosol] | several | - | SLC10A1 or SLC10A2 | -
Lithocholic acid 3-sulfate transport via bicarbonate countertransport (reversible) | HCO3- [extracellular] + Lithocholic acid 3-sulfate [cytosol] => HCO3- [cytosol] + Lithocholic acid 3-sulfate [extracellular] | several | - | SLCO1B3 or SLCO1B1 | -
Lithocholic acid 3-sulfate transport via bicarbonate countertransport | HCO3- [cytosol] + Lithocholic acid 3-sulfate [extracellular] => HCO3- [extracellular] + Lithocholic acid 3-sulfate [cytosol] | several | - | SLCO1B3 or SLCO1B1 | -
Lithocholic acid 3-sulfate ABC bile acid transporter | ATP [cytosol] + H2O [cytosol] + Lithocholic acid 3-sulfate [cytosol] => ADP [cytosol] + H+ [cytosol] + Pi [cytosol] + Lithocholic acid 3-sulfate [extracellular] | several | - | ABCC2 or ABCC3 or ABCG2 or ABCC4 | -
Taurocholic acid 3-sulfate transport via bicarbonate countertransport (reversible) | HCO3- [extracellular] + Taurocholic acid 3-sulfate [cytosol] => HCO3- [cytosol] + Taurocholic acid 3-sulfate [extracellular] | several | - | SLCO1B3 or SLCO1B1 | -
HMR_6206 | HCO3- [cytosol] + prostaglandin G2 [extracellular] + S-glutathionyl-2-4-dinitrobenzene [cytosol] => HCO3- [extracellular] + prostaglandin G2 [cytosol] + S-glutathionyl-2-4-dinitrobenzene [extracellular] | several | - | SLCO1B1 | -
Taurochenodeoxycholic acid 3-sulfate transport via bicarbonate countertransport (reversible) | HCO3- [extracellular] + Taurochenodeoxycholic acid 3-sulfate [cytosol] => HCO3- [cytosol] + Taurochenodeoxycholic acid 3-sulfate [extracellular] | several | - | SLCO1B3 or SLCO1B1 | -
HMR_6207 | HCO3- [cytosol] + prostaglandin G2 [extracellular] + S-glutathionyl-ethacrynic acid [cytosol] => HCO3- [extracellular] + prostaglandin G2 [cytosol] + S-glutathionyl-ethacrynic acid [extracellular] | several | - | SLCO1B1 | -
Taurodeoxycholic acid 3-sulfate transport via bicarbonate countertransport (reversible) | HCO3- [extracellular] + Taurodeoxycholic acid 3-sulfate [cytosol] => HCO3- [cytosol] + Taurodeoxycholic acid 3-sulfate [extracellular] | several | - | SLCO1B3 or SLCO1B1 | -
HMR_6209 | HCO3- [cytosol] + prostaglandin H2 [extracellular] + S-glutathionyl-2-4-dinitrobenzene [cytosol] => HCO3- [extracellular] + prostaglandin H2 [cytosol] + S-glutathionyl-2-4-dinitrobenzene [extracellular] | several | - | SLCO1B1 | -
taurohyocholic acid transport via bicarbonate countertransport (reversible) | HCO3- [extracellular] + Taurohyocholic acid; N-(3alpha,6alpha,7alpha-Trihydroxy-5beta-cholan-24-oyl)taurine [cytosol] => HCO3- [cytosol] + Taurohyocholic acid; N-(3alpha,6alpha,7alpha-Trihydroxy-5beta-cholan-24-oyl)taurine [extracellular] | several | - | SLCO1B3 or SLCO1B1 or SLC51A or SLC51B | -
HMR_6210 | HCO3- [cytosol] + prostaglandin H2 [extracellular] + S-glutathionyl-ethacrynic acid [cytosol] => HCO3- [extracellular] + prostaglandin H2 [cytosol] + S-glutathionyl-ethacrynic acid [extracellular] | several | - | SLCO1B1 | -
Tauroursodeoxycholic acid 3-sulfate transport via bicarbonate countertransport (reversible) | HCO3- [extracellular] + Tauroursodeoxycholic acid 3-sulfate [cytosol] => HCO3- [cytosol] + Tauroursodeoxycholic acid 3-sulfate [extracellular] | several | - | SLCO1B3 or SLCO1B1 | -
HMR_6211 | glutathionyl-leukotriene C4 [cytosol] + HCO3- [cytosol] + prostaglandin I2 [extracellular] => glutathionyl-leukotriene C4 [extracellular] + HCO3- [extracellular] + prostaglandin I2 [cytosol] | several | - | SLCO1B1 | -
Ursocholic acid transport via bicarbonate countertransport (reversible) | HCO3- [extracellular] + Ursocholic acid; 3alpha,7beta,12alpha-Trihydroxy-5beta-cholan-24-oic acid; 3alpha,7beta,12alpha-Trihydroxy-5beta-cholanic acid; 7beta-Hydroxyisocholic acid; 7-Epicholic acid [cytosol] => HCO3- [cytosol] + Ursocholic acid; 3alpha,7beta,12alpha-Trihydroxy-5beta-cholan-24-oic acid; 3alpha,7beta,12alpha-Trihydroxy-5beta-cholanic acid; 7beta-Hydroxyisocholic acid; 7-Epicholic acid [extracellular] | several | - | SLCO1B3 or SLCO1B1 or SLC51A or SLC51B | -
HMR_6212 | HCO3- [cytosol] + prostaglandin I2 [extracellular] + S-glutathionyl-2-4-dinitrobenzene [cytosol] => HCO3- [extracellular] + prostaglandin I2 [cytosol] + S-glutathionyl-2-4-dinitrobenzene [extracellular] | several | - | SLCO1B1 | -
Ursodeoxycholic acid 3-sulfate transport via bicarbonate countertransport (reversible) | HCO3- [extracellular] + Ursodeoxycholic acid 3-sulfate [cytosol] => HCO3- [cytosol] + Ursodeoxycholic acid 3-sulfate [extracellular] | several | - | SLCO1B3 or SLCO1B1 | -
HMR_6213 | HCO3- [cytosol] + prostaglandin I2 [extracellular] + S-glutathionyl-ethacrynic acid [cytosol] => HCO3- [extracellular] + prostaglandin I2 [cytosol] + S-glutathionyl-ethacrynic acid [extracellular] | several | - | SLCO1B1 | -
Ursodeoxycholic acid transport via bicarbonate countertransport (reversible) | HCO3- [extracellular] + ursodeoxycholate [cytosol] => HCO3- [cytosol] + ursodeoxycholate [extracellular] | several | - | SLCO1B3 or SLCO1B1 or SLC51A or SLC51B | -
HMR_6532 | 2 chloride [extracellular] + HCO3- [cytosol] => 2 chloride [cytosol] + HCO3- [extracellular] | several | - | SLC4A8 or SLC4A10 or SLC26A6 | -
HMR_6534 | chloride [extracellular] + 2 HCO3- [cytosol] => chloride [cytosol] + 2 HCO3- [extracellular] | several | - | SLC26A8 or SLC26A7 or SLC26A2 or SLC26A9 | -
HMR_7651 | estradiol-17beta 3-glucuronide [extracellular] + HCO3- [cytosol] => estradiol-17beta 3-glucuronide [cytosol] + HCO3- [extracellular] | several | - | SLCO1A2 or SLCO4A1 or SLCO1B3 or SLCO1B1 or SLCO1C1 | -
HMR_7650 | ATP [cytosol] + estradiol-17beta 3-glucuronide [cytosol] + H2O [cytosol] => ADP [cytosol] + estradiol-17beta 3-glucuronide [extracellular] + Pi [cytosol] | several | - | ABCC4 | -
17Beta-Estradiol 3-Glucosiduronic Acid Transport by ABCa8 | ATP [cytosol] + estradiol-17beta 3-glucuronide [extracellular] + H2O [cytosol] => ADP [cytosol] + estradiol-17beta 3-glucuronide [cytosol] + H+ [cytosol] + Pi [cytosol] | several | - | ABCA8 | -
HMR_7649 | estradiol-17beta 3-glucuronide [cytosol] => estradiol-17beta 3-glucuronide [endoplasmic reticulum] | several | - | SLCO1A2 or SLCO4A1 or SLCO1B3 or SLCO1B1 or SLCO1C1 | -
(reversible) | estradiol-17beta 3-glucuronide [endoplasmic reticulum] => estradiol-17beta 3-glucuronide [cytosol] | several | - | SLCO1A2 or SLCO4A1 or SLCO1B3 or SLCO1B1 or SLCO1C1 | -
17-Beta-D-Glucuronide Transport (ATP-Dependent) | ATP [cytosol] + estradiol-17beta 3-glucuronide [cytosol] + H2O [cytosol] => ADP [cytosol] + estradiol-17beta 3-glucuronide [extracellular] + H+ [cytosol] + Pi [cytosol] | several | - | ABCC4 | -
HMR_7902 | 2 HCO3- [cytosol] + oxalate [extracellular] => 2 HCO3- [extracellular] + oxalate [cytosol] | several | - | SLC26A3 or SLC26A1 or SLC26A2 | -
HMR_6531 | 2 chloride [extracellular] + oxalate [cytosol] => 2 chloride [cytosol] + oxalate [extracellular] | several | - | SLC26A6 | -
HMR_8736 | oxalate [cytosol] + 2 sulfate [extracellular] => oxalate [extracellular] + 2 sulfate [cytosol] | several | - | SLC26A6 | -
HMR_6530 | chloride [extracellular] + 2 sulfate [cytosol] => chloride [cytosol] + 2 sulfate [extracellular] | several | - | SLC26A6 | -
HMR_7699 | 2 Na+ [extracellular] + sulfate [extracellular] => 2 Na+ [cytosol] + sulfate [cytosol] | several | - | SLC13A1 or SLC13A4 | -
Transport of 5-Hydroxyindoleacetate | sulfate [cytosol] + 5-hydroxyindoleacetate [extracellular] => 5-hydroxyindoleacetate [cytosol] + sulfate [extracellular] | several | - | SLC4A1 | -
Transport of 5-Hydroxyindoleacetate  (reversible) | 5-hydroxyindoleacetate [cytosol] + sulfate [extracellular] => sulfate [cytosol] + 5-hydroxyindoleacetate [extracellular] | several | - | SLC4A1 | -
Transport of Quinolinic Acid | sulfate [cytosol] + quinolinate [extracellular] => quinolinate [cytosol] + sulfate [extracellular] | several | - | SLC22A6 | -
Transport of Quinolinic Acid (reversible) | quinolinate [cytosol] + sulfate [extracellular] => sulfate [cytosol] + quinolinate [extracellular] | several | - | SLC22A6 | -
(reversible) | succinate [mitochondria] + sulfate [cytosol] => succinate [cytosol] + sulfate [mitochondria] | several | - | SLC25A10 | -
HMR_4863 | succinate [cytosol] + sulfate [mitochondria] => succinate [mitochondria] + sulfate [cytosol] | several | - | SLC25A10 | -
HMR_4854 | fumarate [cytosol] + succinate [mitochondria] => fumarate [mitochondria] + succinate [cytosol] | several | - | SLC25A10 | -
HMR_3971 | fumarate [mitochondria] + Pi [cytosol] => fumarate [cytosol] + Pi [mitochondria] | several | - | SLC25A10 | -
HMR_4855 | fumarate [cytosol] + malate [mitochondria] => fumarate [mitochondria] + malate [cytosol] | several | - | SLC25A11 | -
(reversible) | fumarate [mitochondria] + succinate [cytosol] => fumarate [cytosol] + succinate [mitochondria] | several | - | SLC25A10 | -
HMR_6521 | fumarate [cytosol] + thiosulfate [mitochondria] => fumarate [mitochondria] + thiosulfate [cytosol] | several | - | SLC25A10 | -
(reversible) | fumarate [mitochondria] + malate [cytosol] => fumarate [cytosol] + malate [mitochondria] | several | - | SLC25A11 | -
HMR_8741 | fumarate [cytosol] + sulfite [mitochondria] => fumarate [mitochondria] + sulfite [cytosol] | several | - | SLC25A10 | -
(reversible) | fumarate [mitochondria] + thiosulfate [cytosol] => fumarate [cytosol] + thiosulfate [mitochondria] | several | - | SLC25A10 | -
HMR_8742 | fumarate [cytosol] + sulfate [mitochondria] => fumarate [mitochondria] + sulfate [cytosol] | several | - | SLC25A10 | -
(reversible) | fumarate [mitochondria] + sulfite [cytosol] => fumarate [cytosol] + sulfite [mitochondria] | several | - | SLC25A10 | -
(reversible) | fumarate [cytosol] + Pi [mitochondria] => fumarate [mitochondria] + Pi [cytosol] | several | - | SLC25A10 | -
(reversible) | fumarate [mitochondria] + sulfate [cytosol] => fumarate [cytosol] + sulfate [mitochondria] | several | - | SLC25A10 | -
HMR_4867 | malate [cytosol] + sulfate [mitochondria] => malate [mitochondria] + sulfate [cytosol] | several | - | SLC25A10 | -
HMR_4865 | malate [mitochondria] + Pi [cytosol] => malate [cytosol] + Pi [mitochondria] | several | - | SLC25A10 | -
HMR_4868 | malate [cytosol] + sulfite [mitochondria] => malate [mitochondria] + sulfite [cytosol] | several | - | SLC25A10 | -
HMR_6291 | H+ [cytosol] + isocitrate [cytosol] + malate [mitochondria] => H+ [mitochondria] + isocitrate [mitochondria] + malate [cytosol] | several | - | SLC25A1 | -
HMR_6297 | isocitrate [mitochondria] + PEP [cytosol] => isocitrate [cytosol] + PEP [mitochondria] | several | - | SLC25A1 | -
HMR_6292 | H+ [cytosol] + isocitrate [cytosol] + oxalate [mitochondria] => H+ [mitochondria] + isocitrate [mitochondria] + oxalate [cytosol] | several | - | SLC25A1 | -
Mitochondrial Carrier (Mc) Tcdb:2.A.29.7.2 | isocitrate [mitochondria] + malate [cytosol] => isocitrate [cytosol] + malate [mitochondria] | several | - | SLC25A1 | -
HMR_6986 | isocitrate [cytosol] => isocitrate [peroxisome] | several | - | - | -
(reversible) | isocitrate [peroxisome] => isocitrate [cytosol] | several | - | - | -
(reversible) | citrate [mitochondria] + isocitrate [cytosol] => citrate [cytosol] + isocitrate [mitochondria] | several | - | SLC25A1 | -
Citrate Transport, Mitochondrial | citrate [cytosol] + malate [mitochondria] => citrate [mitochondria] + malate [cytosol] | several | 4.2.1.56 | SLC25A1 | -
Mitochondrial Carrier (Mc) Tcdb:2.A.29.7.2 | citrate [mitochondria] + oxalate [cytosol] => citrate [cytosol] + oxalate [mitochondria] | several | - | SLC25A1 | -
Mitochondrial Carrier (Mc) Tcdb:2.A.29.7.2 | citrate [cytosol] + succinate [mitochondria] => citrate [mitochondria] + succinate [cytosol] | several | - | SLC25A1 | -
Citrate Transport, Mitochondrial (reversible) | citrate [mitochondria] + malate [cytosol] => citrate [cytosol] + malate [mitochondria] | several | 4.2.1.56 | SLC25A1 | -
(reversible) | citrate [cytosol] + PEP [mitochondria] => citrate [mitochondria] + PEP [cytosol] | several | - | SLC25A1 | -
Mitochondrial Carrier (Mc) Tcdb:2.A.29.7.2 (reversible) | citrate [mitochondria] + succinate [cytosol] => citrate [cytosol] + succinate [mitochondria] | several | - | SLC25A1 | -
(reversible) | cis-aconitate [mitochondria] + citrate [cytosol] => cis-aconitate [cytosol] + citrate [mitochondria] | several | - | SLC25A1 | -
HMR_6294 | cis-aconitate [cytosol] + H+ [cytosol] + succinate [mitochondria] => cis-aconitate [mitochondria] + H+ [mitochondria] + succinate [cytosol] | several | - | SLC25A1 | -
Mitochondrial Carrier (Mc) Tcdb:2.A.29.7.2 | cis-aconitate [mitochondria] + succinate [cytosol] => cis-aconitate [cytosol] + succinate [mitochondria] | several | - | SLC25A1 | -
HMR_6295 | cis-aconitate [cytosol] + H+ [cytosol] + malate [mitochondria] => cis-aconitate [mitochondria] + H+ [mitochondria] + malate [cytosol] | several | - | SLC25A1 | -
Mitochondrial Carrier (Mc) Tcdb:2.A.29.7.2 | cis-aconitate [mitochondria] + malate [cytosol] => cis-aconitate [cytosol] + malate [mitochondria] | several | - | SLC25A1 | -
HMR_6296 | cis-aconitate [cytosol] + H+ [cytosol] + oxalate [mitochondria] => cis-aconitate [mitochondria] + H+ [mitochondria] + oxalate [cytosol] | several | - | SLC25A1 | -
Mitochondrial Carrier (Mc) Tcdb:2.A.29.7.2 | cis-aconitate [mitochondria] + oxalate [cytosol] => cis-aconitate [cytosol] + oxalate [mitochondria] | several | - | SLC25A1 | -
(reversible) | cis-aconitate [cytosol] + PEP [mitochondria] => cis-aconitate [mitochondria] + PEP [cytosol] | several | - | SLC25A1 | -
(reversible) | cis-aconitate [mitochondria] + isocitrate [cytosol] => cis-aconitate [cytosol] + isocitrate [mitochondria] | several | - | SLC25A1 | -
Mitochondrial Carrier (Mc) Tcdb:2.A.29.7.2 (reversible) | AKG [mitochondria] + cis-aconitate [cytosol] => AKG [cytosol] + cis-aconitate [mitochondria] | several | - | SLC25A1 | -
Mitochondrial Carrier (Mc) Tcdb:2.A.29.7.2 (reversible) | cis-aconitate [cytosol] + succinate [mitochondria] => cis-aconitate [mitochondria] + succinate [cytosol] | several | - | SLC25A1 | -
HMR_4864 | succinate [cytosol] + sulfite [mitochondria] => succinate [mitochondria] + sulfite [cytosol] | several | - | SLC25A10 | -
HMR_4862 | Pi [cytosol] + succinate [mitochondria] => Pi [mitochondria] + succinate [cytosol] | several | - | SLC25A10 | -
Mitochondrial Carrier (Mc) Tcdb:2.A.29.7.2 | isocitrate [mitochondria] + succinate [cytosol] => isocitrate [cytosol] + succinate [mitochondria] | several | - | SLC25A1 | -
(reversible) | isocitrate [cytosol] + PEP [mitochondria] => isocitrate [mitochondria] + PEP [cytosol] | several | - | SLC25A1 | -
Mitochondrial Carrier (Mc) Tcdb:2.A.29.7.2 | isocitrate [mitochondria] + oxalate [cytosol] => isocitrate [cytosol] + oxalate [mitochondria] | several | - | SLC25A1 | -
Mitochondrial Carrier (Mc) Tcdb:2.A.29.7.2 (reversible) | isocitrate [cytosol] + malate [mitochondria] => isocitrate [mitochondria] + malate [cytosol] | several | - | SLC25A1 | -
HMR_6522 | malate [cytosol] + thiosulfate [mitochondria] => malate [mitochondria] + thiosulfate [cytosol] | several | - | SLC25A10 | -
(reversible) | malate [mitochondria] + sulfate [cytosol] => malate [cytosol] + sulfate [mitochondria] | several | - | SLC25A10 | -
(reversible) | malate [cytosol] + Pi [mitochondria] => malate [mitochondria] + Pi [cytosol] | several | - | SLC25A10 | -
(reversible) | malate [mitochondria] + sulfite [cytosol] => malate [cytosol] + sulfite [mitochondria] | several | - | SLC25A10 | -
HMR_4872 | malonate [cytosol] + sulfite [mitochondria] => malonate [mitochondria] + sulfite [cytosol] | several | - | SLC25A10 | -
HMR_4870 | malonate [mitochondria] + Pi [cytosol] => malonate [cytosol] + Pi [mitochondria] | several | - | SLC25A10 | -
HMR_4871 | malonate [cytosol] + sulfate [mitochondria] => malonate [mitochondria] + sulfate [cytosol] | several | - | SLC25A10 | -
(reversible) | malonate [mitochondria] + sulfate [cytosol] => malonate [cytosol] + sulfate [mitochondria] | several | - | SLC25A10 | -
(reversible) | malonate [cytosol] + Pi [mitochondria] => malonate [mitochondria] + Pi [cytosol] | several | - | SLC25A10 | -
(reversible) | malonate [mitochondria] + sulfite [cytosol] => malonate [cytosol] + sulfite [mitochondria] | several | - | SLC25A10 | -
(reversible) | succinate [mitochondria] + sulfite [cytosol] => succinate [cytosol] + sulfite [mitochondria] | several | - | SLC25A10 | -
(reversible) | Pi [mitochondria] + succinate [cytosol] => Pi [cytosol] + succinate [mitochondria] | several | - | SLC25A10 | -
Mitochondrial Carrier (Mc) Tcdb:2.A.29.7.2 (reversible) | isocitrate [cytosol] + succinate [mitochondria] => isocitrate [mitochondria] + succinate [cytosol] | several | - | SLC25A1 | -
(No1) | 2 ferricytochrome C [mitochondria] + H2O [cytosol] + sulfite [cytosol] + 9.8853e-06 prot_P51687 [extracellular] => 2 ferrocytochrome C [mitochondria] + 2 H+ [cytosol] + sulfate [cytosol] | several | - | SUOX | -
(reversible) | malate [mitochondria] + thiosulfate [cytosol] => malate [cytosol] + thiosulfate [mitochondria] | several | - | SLC25A10 | -
Mitochondrial Carrier (Mc) Tcdb:2.A.29.7.2 (reversible) | cis-aconitate [cytosol] + malate [mitochondria] => cis-aconitate [mitochondria] + malate [cytosol] | several | - | SLC25A1 | -
Mitochondrial Carrier (Mc) Tcdb:2.A.29.7.2 (reversible) | AKG [mitochondria] + isocitrate [cytosol] => AKG [cytosol] + isocitrate [mitochondria] | several | - | SLC25A1 | -
Mitochondrial Carrier (Mc) Tcdb:2.A.29.7.2 (reversible) | isocitrate [cytosol] + oxalate [mitochondria] => isocitrate [mitochondria] + oxalate [cytosol] | several | - | SLC25A1 | -
(reversible) | oxalate [cytosol] + Pi [mitochondria] => oxalate [mitochondria] + Pi [cytosol] | several | - | SLC25A10 | -
HMR_6331 | oxalate [mitochondria] + Pi [cytosol] => oxalate [cytosol] + Pi [mitochondria] | several | - | SLC25A10 | -
Mitochondrial Carrier (Mc) Tcdb:2.A.29.7.2 (reversible) | citrate [cytosol] + oxalate [mitochondria] => citrate [mitochondria] + oxalate [cytosol] | several | - | SLC25A1 | -
Mitochondrial Carrier (Mc) Tcdb:2.A.29.7.2 (reversible) | cis-aconitate [cytosol] + oxalate [mitochondria] => cis-aconitate [mitochondria] + oxalate [cytosol] | several | - | SLC25A1 | -
Mitochondrial Carrier (Mc) Tcdb:2.A.29.7.2 (reversible) | AKG [mitochondria] + citrate [cytosol] => AKG [cytosol] + citrate [mitochondria] | several | - | SLC25A1 | -
HMR_7700 | 3 Na+ [extracellular] + sulfate [extracellular] => 3 Na+ [cytosol] + sulfate [cytosol] | several | - | SLC13A1 | -
HMR_9590 | 2 H+ [extracellular] + sulfate [extracellular] => 2 H+ [cytosol] + sulfate [cytosol] | several | - | SLC26A1 or SLC26A2 | -
HMR_8076 | 2 HCO3- [cytosol] + Na+ [cytosol] => 2 HCO3- [extracellular] + Na+ [extracellular] | several | - | SLC4A7 or SLC4A4 or SLC4A9 or SLC4A5 | -
HMR_8077 | 3 HCO3- [cytosol] + Na+ [cytosol] => 3 HCO3- [extracellular] + Na+ [extracellular] | several | - | SLC4A7 or SLC4A4 or SLC4A9 or SLC4A5 | -
HMR_8551 | HCO3- [cytosol] + leukotriene C4 [extracellular] => HCO3- [extracellular] + leukotriene C4 [cytosol] | several | - | SLCO1B3 or SLCO1B1 | -
HMR_1082 | leukotriene C4 [cytosol] => leukotriene C4 [extracellular] | several | - | ABCC1 | -
Leukotriene Transport by ABCa8 | ATP [cytosol] + H2O [cytosol] + leukotriene C4 [extracellular] => ADP [cytosol] + H+ [cytosol] + leukotriene C4 [cytosol] + Pi [cytosol] | several | - | ABCA8 | -
HMR_8635 | bilirubin [extracellular] + HCO3- [cytosol] => bilirubin [cytosol] + HCO3- [extracellular] | several | - | SLCO1B1 | -
HMR_8659 | cholate [extracellular] + HCO3- [cytosol] => cholate [cytosol] + HCO3- [extracellular] | several | - | SLCO1A2 or SLCO1B3 or SLCO1B1 | -
HMR_1849 | 2 ATP [cytosol] + cholate [cytosol] + 2 H2O [cytosol] => 2 ADP [cytosol] + cholate [extracellular] + 2 Pi [cytosol] | several | - | ABCB11 or ABCC3 | -
HMR_8660 | cholate [extracellular] + 2 Na+ [extracellular] => cholate [cytosol] + 2 Na+ [cytosol] | several | - | SLC10A1 or SLC10A2 | -
HMR_1850 | cholate [cytosol] => cholate [endoplasmic reticulum] | several | - | - | -
(reversible) | cholate [endoplasmic reticulum] => cholate [cytosol] | several | - | - | -
HMR_8658 | ATP [cytosol] + cholate [cytosol] + H2O [cytosol] => ADP [cytosol] + cholate [extracellular] + Pi [cytosol] | several | - | ABCB11 or ABCC3 | -
ABC Bile Acid Transporter | ATP [cytosol] + cholate [cytosol] + H2O [cytosol] => ADP [cytosol] + cholate [extracellular] + H+ [cytosol] + Pi [cytosol] | several | 2.7.7.15 | ABCB11 or ABCC3 | -
HMR_8879 | glycocholate [extracellular] + HCO3- [cytosol] => glycocholate [cytosol] + HCO3- [extracellular] | several | - | SLCO1A2 or SLCO1B3 or SLCO1B1 | -
HMR_1852 | glycocholate [cytosol] + lepidimoide [cytosol] => glycocholate [extracellular] + lepidimoide [extracellular] | several | - | SLC10A1 | -
(reversible) | glycocholate [extracellular] + lepidimoide [extracellular] => glycocholate [cytosol] + lepidimoide [cytosol] | several | - | SLC10A1 | -
ABC Bile Acid Transporter | ATP [cytosol] + glycocholate [cytosol] + H2O [cytosol] => ADP [cytosol] + glycocholate [extracellular] + H+ [cytosol] + Pi [cytosol] | several | - | ABCB11 or ABCC3 or ABCC11 | -
HMR_8932 | HCO3- [cytosol] + prostaglandin D2 [extracellular] => HCO3- [extracellular] + prostaglandin D2 [cytosol] | several | - | SLCO2A1 | -
HMR_8933 | HCO3- [cytosol] + prostaglandin E1 [extracellular] => HCO3- [extracellular] + prostaglandin E1 [cytosol] | several | - | SLCO2A1 | -
HMR_8934 | ATP [cytosol] + H2O [cytosol] + prostaglandin E1 [cytosol] => ADP [cytosol] + Pi [cytosol] + prostaglandin E1 [extracellular] | several | - | ABCC4 | -
HMR_6268 | prostaglandin E1 [extracellular] => prostaglandin E1 [cytosol] | several | - | SLCO2A1 or SLCO3A1 | -
Prostaglandine E1 Transport (ATP-Dependent) | ATP [cytosol] + H2O [cytosol] + prostaglandin E1 [cytosol] => ADP [cytosol] + H+ [cytosol] + Pi [cytosol] + prostaglandin E1 [extracellular] | several | 2.8.2.2 | ABCC4 | -
HMR_8936 | HCO3- [cytosol] + prostaglandin H2 [extracellular] => HCO3- [extracellular] + prostaglandin H2 [cytosol] | several | - | SLCO2A1 | -
HMR_6273 | prostaglandin H2 [cytosol] => prostaglandin H2 [extracellular] | several | - | SLC22A10 | -
(reversible) | prostaglandin H2 [extracellular] => prostaglandin H2 [cytosol] | several | - | SLC22A10 | -
Resistance-Nodulation-Cell Division (Rnd) Tcdb:2.A.60.1.14 | glutathionyl-leukotriene C4 [cytosol] + HCO3- [cytosol] + Chenodeoxycholate [extracellular] => glutathionyl-leukotriene C4 [extracellular] + HCO3- [extracellular] + Chenodeoxycholate [cytosol] | several | - | SLCO1A2 | -
ATP-Binding Cassette (ABC) Tcdb:3.A.1.208.2 | ATP [cytosol] + H2O [cytosol] + Chenodeoxycholate [cytosol] => ADP [cytosol] + H+ [cytosol] + Pi [cytosol] + Chenodeoxycholate [extracellular] | several | - | ABCC2 | -
Glycoside-Pentoside-Hexuronide (Gph):Cation Symporter Tcdb:2.A.28.1.1 | 2 Na+ [extracellular] + Chenodeoxycholate [extracellular] => 2 Na+ [cytosol] + Chenodeoxycholate [cytosol] | several | - | SLC10A1 | -
Facilitated Diffusion | Chenodeoxycholate [cytosol] => Chenodeoxycholate [endoplasmic reticulum] | several | - | - | -
Facilitated Diffusion (reversible) | Chenodeoxycholate [endoplasmic reticulum] => Chenodeoxycholate [cytosol] | several | - | - | -
Formation of Sulfochenodeoxycholate (No1) | PAPS [cytosol] + Chenodeoxycholate [cytosol] + 0.010381 prot_Q06520 [extracellular] => H+ [cytosol] + PAP [cytosol] + sulfochenodeoxycholate [cytosol] | several | - | SULT2A1 | -

Subsystem: Transport reactions